YT_bin_42_pep (JianfengLiu1/Biohydrogen_GEMs_iMeta): Phosphonate and phosphate metabolism
Organism: an organism or community that the file does not name
4 reactions and 1 gene.
The model file names no subsystems; reactions are grouped by the subsystem or pathway that their identifiers have in BiGG, VMH, KEGG or MetaCyc, so a group may be only a fragment of its pathway.

1. PPPM
   3 H+ + Phosphoenolpyruvate <=> 3-Phosphonopyruvate  (cytosol)

2. P3PCL
   3-Phosphonopyruvate <=> Phosphonoacetaldehyde + CO2 + 2 H+  (cytosol)

3. PHHL2
   Phosphonoacetaldehyde + H2O + H+ + NAD+ => NADH + Phosphonoacetate  (cytosol)
   Genes: YT_bin_42_GM001431

4. PHHL
   H2O + Phosphonoacetate <=> Acetate + 3 H+ + Phosphate  (cytosol)